Generated from BioCyc Pathway/Genome Database (bernardnguyen/RetSynth): L-cysteine biosynthesis V (mycobacteria)
Organism: an organism or community that the file does not name
4 reactions and 3 genes.

- 3-phospho-L-serine + a thiocarboxylated [CysO sulfur-carrier protein] → a [CysO sulfur-carrier protein]-S-L-cysteine + phosphate in the CCO-CYTOSOL. O-phospho-L-serine:thiocarboxylated [CysO sulfur-carrier protein] 2-amino-2-carboxyethyltransferase (EC 2.5.1.113), encoded by Rv1336.
- a [CysO sulfur-carrier protein]-S-L-cysteine + H2O → a CysO sulfur-carrier protein + L-cysteine + H+ in the CCO-CYTOSOL. RXN-14567 (EC 3.4.17.-), encoded by Rv1334.
- a CysO sulfur-carrier protein + ATP + H+ → a carboxyadenylated CysO sulfur-carrier protein + diphosphate in the CCO-CYTOSOL. ATP:[ThiS] adenylyltransferase (EC 2.7.7.-), encoded by Rv3206c.
- a carboxyadenylated CysO sulfur-carrier protein + a sulfurated + a reduced electron acceptor → a thiocarboxylated [CysO sulfur-carrier protein] + an unsulfurated + AMP + an oxidized electron acceptor + H+ in the CCO-CYTOSOL. RXN-14565 (EC 2.8.1.-), encoded by Rv3206c.

Genes: Rv1336, Rv3206c, Rv1334